One subsystem of AGORA2 Escherichia coli O157 H7 str Sakai, a genome-scale metabolic model of Escherichia coli O157 H7 str Sakai, version 2.01: 17 reactions and 19 genes.

1. 5aizc decarboxylase, EC 4.1.1.21
   5-amino-1-(5-phospho-D-ribosyl)imidazole-4-carboxylate + H+ -> 5-amino-1-(5-phospho-D-ribosyl)imidazole + CO2  (cytosol)
   Genes: 386585.9.peg.691 and 386585.9.peg.692
   MetaNetX MNXR81638

2. Adenosine Deaminase, EC 3.5.4.4
   Adenosine + H2O + H+ -> Inosine + Ammonium  (cytosol)
   Genes: 386585.9.peg.2441
   Rhea 24411; KEGG R01560; MetaNetX MNXR95432

3. Purine-Nucleoside Phosphorylase (Inosine), EC 2.4.2.1, 2.4.2.15
   Inosine + phosphate <-> Hypoxanthine + alpha-D-Ribose 1-phosphate  (cytosol)
   Genes: 386585.9.peg.5590
   Rhea 27649; KEGG R01863; MetaNetX MNXR103347

4. Purine-Nucleoside Phosphorylase (Deoxyinosine), EC 2.4.2.1, 2.4.2.4
   Deoxyinosine + phosphate <-> 2-Deoxy-D-ribose 1-phosphate + Hypoxanthine  (cytosol)
   Genes: 386585.9.peg.5590
   Rhea 27753; KEGG R02748; MetaNetX MNXR103348

5. Purine-Nucleoside Phosphorylase (Deoxyadenosine), EC 2.4.2.1
   2-deoxyadenosine + phosphate <-> 2-Deoxy-D-ribose 1-phosphate + Adenine  (cytosol)
   Genes: 386585.9.peg.5590
   Rhea 27745; KEGG R02557; MetaNetX MNXR103344

6. Purine-Nucleoside Phosphorylase (Deoxyguanosine), EC 2.4.2.1, 2.4.2.4
   Deoxyguanosine + phosphate <-> 2-Deoxy-D-ribose 1-phosphate + Guanine  (cytosol)
   Genes: 386585.9.peg.5590
   Rhea 27741; KEGG R01969; MetaNetX MNXR103346

7. Guanine Deaminase, EC 3.5.4.3
   Guanine + H2O + H+ -> Ammonium + Xanthine  (cytosol)
   Genes: 386585.9.peg.3918
   Rhea 14668; KEGG R01676; MetaNetX MNXR100464

8. xanthine phosphoribosyltransferase, EC 2.4.2.22, 2.4.2.8
   5-Phospho-alpha-D-ribose 1-diphosphate + Xanthine -> Diphosphate + Xanthosine 5-phosphate  (cytosol)
   Genes: 386585.9.peg.228 or 386585.9.peg.367
   KEGG R02142; MetaNetX MNXR105243

9. Xanthine:NAD+ Oxidoreductase, EC 1.17.1.4
   H2O + NAD+ + Xanthine -> H+ + NADH + Urate  (cytosol)
   Genes: (386585.9.peg.3901 and 386585.9.peg.3902 and 386585.9.peg.3903) or 386585.9.peg.409
   MetaNetX MNXR5348

10. Purine-Nucleoside Phosphorylase (Guanosine), EC 2.4.2.1, 2.4.2.15
   Guanosine + phosphate <-> Guanine + alpha-D-Ribose 1-phosphate  (cytosol)
   Genes: 386585.9.peg.5590
   Rhea 13236; KEGG R02147; MetaNetX MNXR103345

11. adenosine hydrolase, EC 3.2.2.8
   Adenosine + H2O -> Adenine + D-ribose  (cytosol)
   Genes: 386585.9.peg.128 or 386585.9.peg.3183 or 386585.9.peg.804
   MetaNetX MNXR68287

12. allantoinase, EC 3.5.2.5
   Allantoin + H2O -> allantoate + H+  (cytosol)
   Genes: 386585.9.peg.680 and 386585.9.peg.681
   MetaNetX MNXR81659

13. allantoate amidinohydrolase decarboxylating, EC 3.5.3.9
   allantoate + H2O + 2 H+ -> CO2 + Ammonium + Ureidoglycine  (cytosol)
   Genes: 386585.9.peg.685
   MetaNetX MNXR81780

14. Ureidoglycine aminohydrolase, EC 3.5.3.26
   H2O + Ureidoglycine <-> Ammonium + (-)-Ureidoglycolate  (cytosol)
   Genes: 386585.9.peg.685
   MetaNetX MNXR84385

15. ureidoglycolate dehydrogenase, EC 1.1.1.154
   NAD+ + (-)-Ureidoglycolate -> H+ + NADH + Oxalureate  (cytosol)
   Genes: 386585.9.peg.686
   MetaNetX MNXR5296

16. (S)-urdglyc[c]:nad[c]P+ oxidoreductase, EC 1.1.1.154
   NADP+ + (-)-Ureidoglycolate <-> H+ + NADPH + Oxalureate  (cytosol)
   Genes: 386585.9.peg.686
   MetaNetX MNXR6856

17. 5-Nucleotidase (IMP), EC 3.1.3.5, 3.1.3.99
   H2O + IMP -> Inosine + phosphate  (cytosol)
   Genes: 386585.9.peg.640
   Rhea 27721; KEGG R01126; MetaNetX MNXR102030

Subsystem: Purine catabolism